Cardiolipin Biosynthesis CL(18:0/20:4(5Z,8Z,11Z,14Z)/20:4(5Z,8Z,11Z,14Z)/18:1(11Z)) (SMP0028265, PW029142)

Organism: Homo sapiens
Category: Metabolic

Summary
Cardiolipin (CL) is an important component of the inner mitochondrial membrane where it constitutes about 20% of the total lipid composition. It is essential for the optimal function of numerous enzymes that are involved in mitochondrial energy metabolism. (Wikipedia) Cardiolipin biosynthesis occurs mainly in the mitochondria, but there also exists an alternative synthesis route for CDP-diacylglycerol that takes place in the endoplasmic reticulum. This second route may supplement this pathway. All membrane-localized enzymes are coloured dark green in the image. First, dihydroxyacetone phosphate (or glycerone phosphate) from glycolysis is used by the cytosolic enzyme glycerol-3-phosphate dehydrogenase [NAD(+)] to synthesize sn-glycerol 3-phosphate. Second, the mitochondrial outer membrane enzyme glycerol-3-phosphate acyltransferase esterifies an acyl-group to the sn-1 position of sn-glycerol 3-phosphate to form 1-acyl-sn-glycerol 3-phosphate (lysophosphatidic acid or LPA). Third, the enzyme 1-acyl-sn-glycerol-3-phosphate acyltransferase converts LPA into phosphatidic acid (PA or 1,2-diacyl-sn-glycerol 3-phosphate) by esterifying an acyl-group to the sn-2 position of the glycerol backbone. PA is then transferred to the inner mitochondrial membrane to continue cardiolipin synthesis. Fourth, magnesium-dependent phosphatidate cytidylyltransferase catalyzes the conversion of PA into CDP-diacylglycerol. Fifth, CDP-diacylglycerol--glycerol-3-phosphate 3-phosphatidyltransferase synthesizes phosphatidylglycerophosphate (PGP). Sixth, phosphatidylglycerophosphatase and protein-tyrosine phosphatase dephosphorylates PGP to form phosphatidylglycerol (PG). Last, cardiolipin synthase catalyzes the synthesis of cardiolipin by transferring a phosphatidyl group from a second CDP-diacylglycerol to PG. It requires a divalent metal cation cofactor.

Proteins
Phosphatidate cytidylyltransferase 2 (CDS2, O95674); Cardiolipin synthase (CRLS1, Q9UJA2); CDP-diacylglycerol--glycerol-3-phosphate 3-phosphatidyltransferase, mitochondrial (PGS1, Q32NB8); Glycerol-3-phosphate acyltransferase 1, mitochondrial (GPAM, Q9HCL2); Glycerol-3-phosphate dehydrogenase [NAD(+)], cytoplasmic (GPD1, P21695); Phosphatidylglycerophosphatase and protein-tyrosine phosphatase 1 (PTPMT1, Q8WUK0); 1-acyl-sn-glycerol-3-phosphate acyltransferase epsilon (AGPAT5, Q9NUQ2)

Metabolites
Arachidonyl-CoA; CDP-DG(18:0/20:4(5Z,8Z,11Z,14Z)); CDP-DG(20:4(5Z,8Z,11Z,14Z)/18:1(11Z)); CL(18:0/20:4(5Z,8Z,11Z,14Z)/20:4(5Z,8Z,11Z,14Z)/18:1(11Z)); Coenzyme A; Cytidine monophosphate; Cytidine triphosphate; Dihydroxyacetone phosphate; Glycerol 3-phosphate; Hydrogen Ion; LPA(18:0/0:0); NAD; NADH; PA(18:0/20:4(5Z,8Z,11Z,14Z)); PG(18:0/20:4(5Z,8Z,11Z,14Z)); PGP(18:0/20:4(5Z,8Z,11Z,14Z)); Phosphate; Pyrophosphate; Stearoyl-CoA; Water

Reactions
1. NADH + Dihydroxyacetone phosphate + Hydrogen Ion => NAD + Glycerol 3-phosphate; catalysed by Glycerol-3-phosphate dehydrogenase [NAD(+)], cytoplasmic (GPD1)
2. Stearoyl-CoA + Glycerol 3-phosphate => Coenzyme A + LPA(18:0/0:0); catalysed by Glycerol-3-phosphate acyltransferase 1, mitochondrial (GPAM)
3. LPA(18:0/0:0) + Arachidonyl-CoA => Coenzyme A + PA(18:0/20:4(5Z,8Z,11Z,14Z)); catalysed by 1-acyl-sn-glycerol-3-phosphate acyltransferase epsilon (AGPAT5)
4. Cytidine triphosphate + PA(18:0/20:4(5Z,8Z,11Z,14Z)) => CDP-DG(18:0/20:4(5Z,8Z,11Z,14Z)) + Pyrophosphate; catalysed by Phosphatidate cytidylyltransferase 2 (CDS2); EC 2.7.7.41
5. CDP-DG(18:0/20:4(5Z,8Z,11Z,14Z)) + Glycerol 3-phosphate => PGP(18:0/20:4(5Z,8Z,11Z,14Z)) + Cytidine monophosphate; catalysed by CDP-diacylglycerol--glycerol-3-phosphate 3-phosphatidyltransferase, mitochondrial (PGS1); EC 2.7.8.5
6. PGP(18:0/20:4(5Z,8Z,11Z,14Z)) + Water => PG(18:0/20:4(5Z,8Z,11Z,14Z)) + Phosphate; catalysed by Phosphatidylglycerophosphatase and protein-tyrosine phosphatase 1 (PTPMT1)
7. CDP-DG(20:4(5Z,8Z,11Z,14Z)/18:1(11Z)) + PG(18:0/20:4(5Z,8Z,11Z,14Z)) => Cytidine monophosphate + CL(18:0/20:4(5Z,8Z,11Z,14Z)/20:4(5Z,8Z,11Z,14Z)/18:1(11Z)); catalysed by Cardiolipin synthase (CRLS1)

Linked pathways
Glycolysis via Dihydroxyacetone phosphate

References
PMID 16678169, PMID 21173190, PMID 22409430, PMID 18238778, PMID 16460752, PMID 24549054, PMID 7772607, PMID 14702039, PMID 17974005